Butanoate metabolism in an organism or community that the file does not name
Subsystem of SRR9220692.asm1 (Gibbons-Lab/2021_microbiome_course_data), a genome-scale metabolic model of an organism or community that the file does not name. It holds 13 reactions and 10 genes.
The model file names no subsystems; reactions are grouped by the subsystem or pathway that their identifiers have in BiGG, VMH, KEGG or MetaCyc, so a group may be only a fragment of its pathway.

1. Alcohol dehydrogenase (butanol) NADP depnedent (ALCD4y), EC 1.1.1.-, 1.1.1.1, 1.1.1.188, 1.1.1.2, 1.1.1.21
   Butanol + NADP+ -> Butanal + H+ + NADPH  (cytosol)
   Genes: k141_17_261
   KEGG R03545; MetaNetX MNXR95729

2. Butanol synthase (BTS), EC 1.1.1.-
   Butanal + H+ + NADH <-> 1-Butanol + NAD+  (cytosol)
   Genes: k141_17_261 or k141_18_136 or k141_19_188
   Rhea 33199, 33200; KEGG R03544; MetaNetX MNXR95728

3. Butanol synthase (NADPH) (BTS_nadph), EC 1.1.1.-, 1.1.1.1, 1.1.1.188, 1.1.1.2, 1.1.1.21
   Butanal + H+ + NADPH -> 1-Butanol + NADP+  (cytosol)
   Genes: k141_17_261 or k141_17_349
   KEGG R03545; MetaNetX MNXR95729

4. 3-HYDROXYBUTYRATE-DEHYDROGENASE-RXN (BDH), EC 1.1.1.30
   (R)-3-Hydroxybutanoate + NAD+ <-> Acetoacetate + H+ + NADH  (cytosol)
   Genes: k141_19_317
   Rhea 20521, 20522; KEGG R01361; MetaNetX MNXR96232

5. BNOCA
   Butanoyl-CoA + H+ + NADPH -> Butanal + CoA + NADP+  (cytosol)
   Genes: k141_17_261

6. Butyryl-coA reductase (NADH) (BTCOARx), EC 1.2.1.10, 1.2.1.57, 1.2.1.87
   Butanoyl-CoA + H+ + NADH -> Butanal + CoA + NAD+  (cytosol)
   Genes: k141_17_261
   Rhea 22968, 22969; KEGG R01172; MetaNetX MNXR96320

7. R R  butanediol dehydrogenase (BTDD_RR), EC 1.1.1.4
   R R 2 3 Butanediol + NAD+ <-> R Acetoin + H+ + NADH  (cytosol)
   Genes: k141_17_259
   MetaNetX MNXR96327

8. Butyrate kinase (BUTKr), EC 2.7.2.7
   ATP + Butyrate (n-C4:0) <-> ADP + Butanoyl phosphate  (cytosol)
   MetaNetX MNXR96349

9. Phosphate butyryltransferase (PBUTT), EC 2.3.1.19
   Butanoyl-CoA + Phosphate <-> Butanoyl phosphate + CoA  (cytosol)
   Genes: k141_19_252
   Rhea 20892, 20893; KEGG R01174; MetaNetX MNXR102390

10. 3-Hydroxybutanoyl-CoA:NADP+ oxidoreductase (HBCO_nadp), EC 1.1.1.157, 1.1.1.35
   Acetoacetyl-CoA + H+ + NADPH <-> (S)-3-Hydroxybutanoyl-CoA + NADP+  (cytosol)
   Genes: k141_19_239
   Rhea 16197, 16198; KEGG R01976; MetaNetX MNXR100565

11. HCO3 equilibration reaction (HCO3E), EC 4.2.1.1
   CO2 + H2O <-> H+ + Bicarbonate  (cytosol)
   Genes: k141_15_37 (can also be spontaneous)
   Rhea 10748, 10749; KEGG R00132, R10092; MetaNetX MNXR100482

12. HMGL_2
   Hydroxymethylglutaryl CoA -> Acetoacetate + Acetyl-CoA  (cytosol)
   Genes: k141_19_239

13. AAAN
   Acetaldehyde + Acetyl-CoA + H+ + NADH <-> S-acetoin + CoA + NAD+  (cytosol)
   Genes: k141_18_184

Genes: k141_18_184, k141_17_261, k141_19_317, k141_17_259, k141_18_136, k141_19_188, k141_17_349, k141_19_239, k141_15_37, k141_19_252